One subsystem of AGORA2 Helicobacter pylori GAM260BSi, a genome-scale metabolic model of Helicobacter pylori GAM260BSi, version 2.01: 11 reactions and 8 genes.
Reactions are grouped by the subsystem they have in other AGORA2 strains.

reaction | equation | compartment | EC | gene rule | PMID
5-Hydroxyisourate amidohydrolase | 5-Hydroxyisourate + H2O <-> 5-Hydroxy-2-oxo-4-ureido-2,5-dihydro-1H-imidazole-5-carboxylate + H+ | cytoplasm | - | WP_001954931.1 or HMPREF1418_RS04095 or HMPREF1418_RS07595 | -
5-Nucleotidase (IMP) | H2O + IMP -> Inosine + phosphate | cytoplasm | 3.1.3.5, 3.1.3.99 | WP_001954536.1 | -
Purine-Nucleoside Phosphorylase (Inosine) | Inosine + phosphate <-> Hypoxanthine + alpha-D-Ribose 1-phosphate | cytoplasm | 2.4.2.1, 2.4.2.15 | HMPREF1418_RS09720 or WP_001955325.1 | -
Purine-Nucleoside Phosphorylase (Deoxyinosine) | Deoxyinosine + phosphate <-> 2-Deoxy-D-ribose 1-phosphate + Hypoxanthine | cytoplasm | 2.4.2.1, 2.4.2.4 | HMPREF1418_RS09720 or WP_001955325.1 | -
Purine-Nucleoside Phosphorylase (Deoxyadenosine) | 2-deoxyadenosine + phosphate <-> 2-Deoxy-D-ribose 1-phosphate + Adenine | cytoplasm | 2.4.2.1 | HMPREF1418_RS09720 or WP_001955325.1 | -
Purine-Nucleoside Phosphorylase (Deoxyguanosine) | Deoxyguanosine + phosphate <-> 2-Deoxy-D-ribose 1-phosphate + Guanine | cytoplasm | 2.4.2.1, 2.4.2.4 | HMPREF1418_RS09720 or WP_001955325.1 | -
Purine-Nucleoside Phosphorylase (Guanosine) | Guanosine + phosphate <-> Guanine + alpha-D-Ribose 1-phosphate | cytoplasm | 2.4.2.1, 2.4.2.15 | HMPREF1418_RS09720 or WP_001955325.1 | -
Purine nucleoside:orthophosphate ribosyltransferase | Nebularine + phosphate <-> Purine + alpha-D-Ribose 1-phosphate | cytoplasm | - | WP_001955325.1 | -
5-Ureido-4-imidazole carboxylate hydrolase | 5-Ureido-4-imidazole carboxylate + H2O + 2 H+ <-> 4-Amino-5-imidazolecarboxylic acid + CO2 + Ammonium | cytoplasm | - | HMPREF1418_RS05095 | -
Ureidoglycine aminohydrolase | H2O + Ureidoglycine <-> Ammonium + (-)-Ureidoglycolate | cytoplasm | 3.5.3.26 | HMPREF1418_RS05095 | -
Xanthine phosphoribosyltransferase, reversible | Diphosphate + Xanthosine 5-phosphate <-> 5-Phospho-alpha-D-ribose 1-diphosphate + Xanthine | cytoplasm | 2.4.2.22, 2.4.2.8 | HMPREF1418_RS08230 | -

Subsystem: Purine catabolism